One subsystem of Path2Models BMID000000140453, a genome-scale metabolic model of Methanosarcina mazei (strain ATCC BAA-159 / DSM 3647 / Goe1 / Go1 / JCM 11833 / OCM 88): 28 reactions and 54 genes.
The model assigns no subsystems; reactions are grouped by the KEGG pathway of their KEGG reaction, so a group may be only a fragment of its pathway. Arrows are two-way because the pipeline did not curate directions.

1. L-Cysteine:tRNA(Cys) ligase (AMP-forming), EC 6.1.1.16
   H(+) + ATP + L-cysteine zwitterion + tRNA(Cys) ⇌ diphosphate(3-) + AMP + L-cysteinyl-tRNA(Cys)  (intracellular)
   Genes: cysS or MetaCyc_GCK2_1961_MONOMER

2. O-phospho-L-seryl-tRNACys:hydrogen sulfide 2-aminopropanoate transferase, EC 2.5.1.73
   hydrogen sulfide + O-Phosphoseryl-tRNA(Cys) ⇌ phosphate + L-cysteinyl-tRNA(Cys)  (intracellular)
   Genes: pscS

3. L-glutamate:tRNA(Glu) ligase (AMP-forming), EC 6.1.1.17, 6.1.1.24
   ATP + L-glutamate + tRNA(Glu) ⇌ diphosphate(3-) + AMP + L-glutamyl-tRNA(Glu)  (intracellular)
   Genes: MM_RS09070 or MetaCyc_GCK2_1792_MONOMER

4. Glu-tRNA(Gln):L-glutamine amido-ligase(ADP-forming), EC 6.3.5.7
   H2O + ATP + L-glutamine zwitterion + L-glutamyl-tRNA(Glu) ⇌ 2 H(+) + ADP + L-glutamate + Gln-tRNA(Gln) + phosphate  (intracellular)
   Genes: gatE or gatC or gatA or gatB or gatD or MetaCyc_GCK2_50_MONOMER or MetaCyc_GCK2_1256_MONOMER or MetaCyc_GCK2_1257_MONOMER or MetaCyc_GCK2_1258_MONOMER

5. L-Glutamine:tRNA(Gln) ligase (AMP-forming), EC 6.1.1.18
   H(+) + diphosphate(3-) + AMP + Gln-tRNA(Gln) ⇌ ATP + L-glutamine zwitterion + tRNA(Gln)  (intracellular)

6. Asp-tRNA(Asn):L-glutamine amido-ligase (ADP-forming), EC 6.3.5.6
   H2O + ATP + L-glutamine zwitterion + L-aspartyl-tRNA(Asn) ⇌ 2 H(+) + ADP + L-glutamate + Asn-tRNA(Asn) + phosphate  (intracellular)
   Genes: gatC or gatA or gatB or MetaCyc_GCK2_50_MONOMER

7. L-Asparagine:tRNA(Asn) ligase (AMP-forming), EC 6.1.1.22
   H(+) + diphosphate(3-) + AMP + Asn-tRNA(Asn) ⇌ L-asparagine zwitterion + ATP + tRNA(Asn)  (intracellular)

8. L-Aspartate:tRNAAsp ligase (AMP-forming), EC 6.1.1.-, 6.1.1.23
   ATP + L-aspartate(1-) + tRNA(Asn) ⇌ diphosphate(3-) + AMP + L-aspartyl-tRNA(Asn)  (intracellular)
   Genes: MetaCyc_GCK2_74_MONOMER

9. L-Aspartate:tRNA(Asp) ligase (AMP-forming), EC 6.1.1.12, 6.1.1.23
   ATP + L-aspartate(1-) + tRNA(Asp) ⇌ diphosphate(3-) + AMP + L-aspartyl-tRNA(Asn)  (intracellular)
   Genes: aspS or MetaCyc_GCK2_74_MONOMER

10. L-Isoleucine:tRNA(Ile) ligase (AMP-forming), EC 6.1.1.5
   H(+) + diphosphate(3-) + AMP + L-isoleucyl-tRNA(Ile) ⇌ L-isoleucine zwitterion + ATP + tRNA(Ile)  (intracellular)
   Genes: ileS or MetaCyc_GCK2_525_MONOMER or MetaCyc_GCK2_3030_MONOMER

11. L-Histidine:tRNA(His) ligase (AMP-forming), EC 6.1.1.21
   H(+) + diphosphate(3-) + AMP + L-histidyl-tRNA(His) ⇌ L-histidine zwitterion + ATP + tRNA(His)  (intracellular)
   Genes: hisS or MetaCyc_GCK2_2115_MONOMER

12. L-Phenylalanine:tRNA(Ala) ligase (AMP-forming), EC 6.1.1.20
   H(+) + diphosphate(3-) + AMP + L-phenylalanyl-tRNA(Phe) ⇌ ATP + tRNA(Phe) + L-phenylalanine  (intracellular)
   Genes: pheS or pheT or MetaCyc_GCK2_1421_MONOMER or MetaCyc_GCK2_1508_MONOMER or MetaCyc_GCK2_2873_MONOMER

13. L-Arginine:tRNA(Arg) ligase (AMP-forming), EC 6.1.1.19
   2 H(+) + diphosphate(3-) + AMP + Arg-tRNA(Arg) ⇌ ATP + L-argininium(1+) + tRNA(Arg)  (intracellular)
   Genes: argS or MetaCyc_GCK2_1385_MONOMER

14. glycine:tRNA(Gly) ligase (AMP-forming), EC 6.1.1.14
   H(+) + diphosphate(3-) + AMP + glycyl-tRNA(Gly) ⇌ glycine + ATP + tRNA(Gly)  (intracellular)
   Genes: glyS or MetaCyc_GCK2_1426_MONOMER

15. L-Serine:tRNA(Ser) ligase (AMP-forming), EC 6.1.1.11
   H(+) + diphosphate(3-) + AMP + L-seryl-tRNA(Ser) ⇌ ATP + L-serine + tRNA(Ser)  (intracellular)
   Genes: serS or MetaCyc_GCK2_889_MONOMER

16. L-serine:tRNASec ligase (AMP-forming), EC 6.1.1.11
   H(+) + ATP + L-serine + tRNA(Sec) ⇌ diphosphate(3-) + AMP + L-seryl-tRNA(Sec)  (intracellular)
   Genes: serS or MetaCyc_GCK2_889_MONOMER

17. L-Methionine:tRNAMet ligase (AMP-forming), EC 6.1.1.10
   H(+) + diphosphate(3-) + AMP + Met-tRNA(Met) ⇌ ATP + L-methionine zwitterion + tRNA(Met)  (intracellular)
   Genes: metG or MetaCyc_GCK2_891_MONOMER

18. L-Valine:tRNAVal ligase (AMP-forming), EC 6.1.1.9
   H(+) + diphosphate(3-) + AMP + L-valyl-tRNA(Val) ⇌ L-valine zwitterion + ATP + tRNA(Val)  (intracellular)
   Genes: MM_RS01720 or MetaCyc_GCK2_328_MONOMER

19. L-Alanine:tRNA(Ala) ligase (AMP-forming), EC 6.1.1.7
   H(+) + diphosphate(3-) + AMP + Ala-tRNA(Ala) ⇌ ATP + L-alanine zwitterion + tRNA(Ala)  (intracellular)
   Genes: alaS or MetaCyc_GCK2_246_MONOMER or MetaCyc_GCK2_1524_MONOMER

20. L-Lysine:tRNALys ligase (AMP-forming), EC 6.1.1.6
   H(+) + ATP + L-lysinium(1+) + MNXM95609 ⇌ diphosphate(3-) + AMP + L-lysyl-tRNA(Lys)  (intracellular)
   Genes: lysS or lysS or MetaCyc_GCK2_1739_MONOMER or MetaCyc_GCK2_1966_MONOMER

21. L-Leucine:tRNA(Leu) ligase (AMP-forming), EC 6.1.1.4
   H(+) + diphosphate(3-) + AMP + Leu-tRNA(Leu) ⇌ L-leucine zwitterion + ATP + tRNA(Leu)  (intracellular)
   Genes: leuS or MetaCyc_GCK2_297_MONOMER

22. L-Threonine:tRNA(Thr) ligase (AMP-forming), EC 6.1.1.3
   H(+) + diphosphate(3-) + AMP + L-threonyl-tRNA(Thr) ⇌ L-threonine zwitterion + ATP + tRNA(Thr)  (intracellular)
   Genes: MM_RS17155 or MetaCyc_GCK2_3369_MONOMER

23. L-Tryptophan -tRNA(Trp) ligase (AMP-forming), EC 6.1.1.2
   H(+) + diphosphate(3-) + AMP + L-tryptophyl-tRNA(Trp) ⇌ ATP + tRNA(Trp) + L-tryptophan zwitterion  (intracellular)
   Genes: MM_RS07600 or MetaCyc_GCK2_1509_MONOMER

24. L-Tyrosine:tRNA(Tyr) ligase (AMP-forming), EC 6.1.1.1
   H(+) + diphosphate(3-) + AMP + L-tyrosyl-tRNA(Tyr) ⇌ ATP + L-tyrosine zwitterion + tRNA(Tyr)  (intracellular)
   Genes: MM_RS10175 or MetaCyc_GCK2_2013_MONOMER

25. L-proline:tRNA(Pro) ligase (AMP-forming), EC 6.1.1.15
   H(+) + diphosphate(3-) + AMP + L-prolyl-tRNA(Pro) ⇌ L-proline + ATP + tRNA(Pro)  (intracellular)
   Genes: proS or MetaCyc_GCK2_724_MONOMER

26. O-phospho-L-serine:tRNA(Cys) ligase (AMP-forming), EC 6.1.1.27
   ATP + O-phospho-L-serine + tRNA(Cys) ⇌ diphosphate(3-) + AMP + O-Phosphoseryl-tRNA(Cys)  (intracellular)
   Genes: sepS

27. L-pyrrolysine:tRNA(Pyl) ligase (AMP-forming), EC 6.1.1.26
   ATP + L-pyrrolysine + tRNA(Pyl) ⇌ diphosphate(3-) + AMP + L-pyrrolysyl-tRNA(Pyl)  (intracellular)
   Genes: pylS

28. L-Glutamate:tRNA(Gln) ligase (AMP-forming), EC 6.1.1.24
   H(+) + ATP + tRNA(Gln) + L-glutamate ⇌ diphosphate(3-) + AMP + L-glutamyl-tRNA(Glu)  (intracellular)

Subsystem: Aminoacyl-tRNA biosynthesis